AGORA2 Bacillus subtilis subsp subtilis str SMY: Inositol phosphate metabolism
Organism: Bacillus subtilis subsp subtilis str SMY
9 reactions and 6 genes.

- 2-Inosose => D-2,3-Diketo 4-deoxy-epi-inositol + H2O in the cytosol. 2-Inosose dehydratase (EC 4.2.1.44), encoded by SMY_RS21490.
- D-2,3-Diketo 4-deoxy-epi-inositol + H2O => 2-deoxy-5-keto-D-gluconic acid + H+ in the cytosol. D-2,3-Diketo 4-deoxy-epi-inositol dehydratase (EC 3.7.1), encoded by SMY_RS21495.
- 5-Deoxy glucuronic acid <=> 2-deoxy-5-keto-D-gluconic acid in the cytosol. 5-deoxy-glucuronate isomerase (EC 5.3.1.-) (EC 5.3.1.30), encoded by SMY_RS21505.
- ATP + 2-deoxy-5-keto-D-gluconic acid => ADP + 6-phosphonato-5-dehydro-2-deoxy-D-gluconate(3-) + H+ in the cytosol. 2-Deoxy-5-Keto-D-gluconate kinase (EC 2.7.1.92), encoded by SMY_RS21505 and SMY_RS21500.
- 6-phosphonato-5-dehydro-2-deoxy-D-gluconate(3-) => Dihydroxyacetone phosphate + 3-oxopropanoate in the cytosol. 2-Deoxy-5-keto-D-gluconate 6-phosphate aldolase (EC 4.1.2.29), encoded by SMY_RS21465.
- D-2,3-Diketo 4-deoxy-epi-inositol + H2O => 5-Deoxy glucuronic acid + H+ in the cytosol. D-2,3-Dikety 4-deoxy-epi-inisitol dehydratase (EC 3.7.1.22), encoded by SMY_RS21495.
- H2O + 1D-myo-inositol 1-phosphate(2-) => myo-inositol + phosphate in the cytosol. Myo-Inositol 1-Phosphatase (EC 3.1.3.25), encoded by SMY_RS08205.
- H2O + 1D-myo-inositol 3-phosphate(2-) => myo-inositol + phosphate in the cytosol. Myo-Inositol 3-Phosphatase (EC 3.1.3.25), encoded by SMY_RS08205.
- H2O + 1D-myo-inositol 4-phosphate(2-) => myo-inositol + phosphate in the cytosol. Myo-Inositol 4-Phosphatase (EC 3.1.3.25), encoded by SMY_RS08205.